De Novo Triacylglycerol Biosynthesis TG(i-19:0/a-25:0/8:0) (SMP0163718)

Organism: Bos taurus
Category: Metabolite Pathway / Metabolic
Propagated by homology from SMP0039715

Description
A triglyceride (TG, triacylglycerol, TAG, or triacylglyceride) is an ester derived from glycerol and three fatty acids. Triglycerides are the main constituents of body fat in humans and other animals, as well as vegetable fat. They are also present in the blood to enable the bidirectional transference of adipose fat and blood glucose from the liver, and are a major component of human skin oils. (Wikipedia) De novo biosynthesis of triglycerides is also known as the phosphatidic acid pathway, and it is mainly associated with the liver and adipose tissue. All membrane-localized enzymes are coloured dark green in the image. First, dihydroxyacetone phosphate (or glycerone phosphate) from glycolysis is used by the cytosolic enzyme glycerol-3-phosphate dehydrogenase [NAD(+)] to synthesize sn-glycerol 3-phosphate. Second, the mitochondrial outer membrane enzyme glycerol-3-phosphate acyltransferase esterifies an acyl-group to the sn-1 position of sn-glycerol 3-phosphate to form 1-acyl-sn-glycerol 3-phosphate (lysophosphatidic acid or LPA). The next three steps are localized to the endoplasmic reticulum membrane. The enzyme 1-acyl-sn-glycerol-3-phosphate acyltransferase converts LPA into phosphatidic acid (1,2-diacyl-sn-glycerol 3-phosphate) by esterifying an acyl-group to the sn-2 position of the glycerol backbone. Next, magnesium-dependent phosphatidate phosphatase catalyzes the conversion of phosphatidic acid into diacylglycerol. Last, the enzyme diacylglycerol O-acyltransferase synthesizes triacylglycerol from diacylglycerol and a fatty acyl-CoA.

Reactions among these elements
1. Dihydroxyacetone phosphate + NADH => Glycerol 3-phosphate + NAD; enzyme: Glycerol-3-phosphate dehydrogenase [NAD(+)], cytoplasmic (GPD1)
2. Isononadecanoyl-CoA + Glycerol 3-phosphate => Coenzyme A + LysoPA(i-19:0/0:0); enzyme: Glycerol-3-phosphate acyltransferase (GNPAT), glycerol-3-phosphate acyltransferase
3. LysoPA(i-19:0/0:0) + Anteisopentacosanoyl-CoA => Coenzyme A + PA(i-19:0/a-25:0); enzyme: 1-Acyl-sn-glycerol-3-phosphate acyltransferase
4. PA(i-19:0/a-25:0) + Water => DG(i-19:0/a-25:0/0:0) + Phosphate; enzyme: Phosphatidate phosphatase
5. DG(i-19:0/a-25:0/0:0) + Octanoyl-CoA => TG(i-19:0/a-25:0/8:0) + Coenzyme A; enzyme: Diacylglycerol O-acyltransferase

Proteins
Glycerol-3-phosphate dehydrogenase [NAD(+)], cytoplasmic (GPD1, Q5EA88)

Metabolites
Anteisopentacosanoyl-CoA; Coenzyme A; DG(i-19:0/a-25:0/0:0); Dihydroxyacetone phosphate; Glycerol 3-phosphate; Hydrogen Ion; Isononadecanoyl-CoA; LysoPA(i-19:0/0:0); NAD; NADH; Octanoyl-CoA; PA(i-19:0/a-25:0); Phosphate; TG(i-19:0/a-25:0/8:0); Water

References
PMID 16305752, PMID 16276094, PMID 11860120, PMID 19393038, PMID 11827942, PMID 12077321